Glyoxylate and dicarboxylate metabolism in Streptococcus mutans TCI 268
Subsystem of AGORA2 Streptococcus mutans TCI 268, a genome-scale metabolic model of Streptococcus mutans TCI 268, version 2.01. It holds 3 reactions and 3 genes.

reaction | equation | compartment | EC | gene rule | PMID
Glycoaldehyde:CO2 ligase | CO2 + glycolaldehyde → H+ + 3-hydroxypyruvate | cytosol | 4.1.1.40 | KC3_RS0102960 | -
Glycerate Kinase | ATP + D-glycerate → D-Glycerate 2-phosphate + ADP + H+ | cytosol | 2.7.1.165, 2.7.1.31 | KC3_RS0104130 | -
Phosphoglycolate Phosphatase | 2-phosphonatoglycolate(3-) + H2O → glycolate + phosphate | cytosol | 3.1.3.18 | KC3_RS0105500 | -

Genes: KC3_RS0102960, KC3_RS0104130, KC3_RS0105500